Oxidative phosphorylation - Cutibacterium acnes HL096PA1
KEGG pathway pach00190
Organism: Cutibacterium acnes HL096PA1 (Prokaryotes > Bacteria > Actinomycetota > Cutibacterium)
The steps and any description are KEGG's general ones. This genome's genes are matched to them by orthology.
Class: Metabolism > Energy metabolism

## Reactions
* Succinate + Quinone => Fumarate + Hydroquinone. Quinone + Succinate <=> Hydroquinone + Fumarate (R02164, EC 1.3.5.1). Catalysed by succinate dehydrogenase flavoprotein subunit: PAGK_0746, PAGK_1203; succinate dehydrogenase iron-sulfur subunit: PAGK_0747, PAGK_1202; succinate dehydrogenase cytochrome b subunit: PAGK_0745, PAGK_1204.
* Ubiquinone + NADH + H+ => Ubiquinol + NAD+. Ubiquinone + NADH + H+ + 4 H+ <=> Ubiquinol + NAD+ + 4 H+ (R11945, EC 7.1.1.2). Catalysed by NADH-quinone oxidoreductase subunit A: PAGK_1850; NADH-quinone oxidoreductase subunit B: PAGK_1818, PAGK_1849; NADH-quinone oxidoreductase subunit C: PAGK_1817, PAGK_1848; NADH-quinone oxidoreductase subunit D: PAGK_0303, PAGK_1847; NADH-quinone oxidoreductase subunit E: PAGK_1846; NADH-quinone oxidoreductase subunit F: PAGK_1845; NADH-quinone oxidoreductase subunit G: PAGK_1844; NADH-quinone oxidoreductase subunit H: PAGK_1843; NADH-quinone oxidoreductase subunit I: PAGK_1816, PAGK_1842; NADH-quinone oxidoreductase subunit J: PAGK_1841; NADH-quinone oxidoreductase subunit K: PAGK_1840; NADH-quinone oxidoreductase subunit L: PAGK_1839; NADH-quinone oxidoreductase subunit M: PAGK_1838; NADH-quinone oxidoreductase subunit N: PAGK_1837.

## Other genes on the map
* PAGK_0157: putative NADH dehydrogenase [K03885; EC 1.6.5.9]
* PAGK_1417: ubiquinol-cytochrome c reductase iron-sulfur [K03890; EC 7.1.1.8]
* PAGK_1418: cytochrome b subunit [K03891; EC 7.1.1.8]
* PAGK_1416: cytochrome c heme-binding subunit [K03889; EC 7.1.1.8]
* PAGK_0620: membrane protein, putative heme O synthase [K02257; EC 2.5.1.141]
* PAGK_1426: hypothetical protein [K27109; EC 7.1.1.9]
* PAGK_1415: cytochrome c oxidase subunit III [K02276; EC 7.1.1.9]
* PAGK_1427: cytochrome c oxidase polypeptide I [K02274; EC 7.1.1.9]
* PAGK_1428: cytochrome c oxidase subunit II [K02275; EC 7.1.1.9]
* PAGK_0622: hypothetical protein [K02259; EC 1.17.99.9]
* PAGK_1480: putative cytochrome oxidase assembly protein [K02259; EC 1.17.99.9]
* PAGK_0204: cytochrome d ubiquinol oxidase subunit I [K00425; EC 7.1.1.7]
* PAGK_0203: cytochrome d ubiquinol oxidase, subunit II [K00426; EC 7.1.1.7]
* PAGK_0912: F0F1 ATP synthase subunit alpha [K02111; EC 7.1.2.2, 7.2.2.1]
* PAGK_0914: F0F1 ATP synthase subunit beta [K02112; EC 7.1.2.2, 7.2.2.1]
* PAGK_0913: ATP synthase gamma chain [K02115]
* PAGK_0911: ATP synthase delta chain [K02113]
* PAGK_0915: ATP synthase epsilon chain [K02114]
* PAGK_0908: ATP synthase A chain [K02108]
* PAGK_0910: F0F1 ATP synthase subunit B [K02109]
* PAGK_0909: ATP synthase C chain [K02110]
* PAGK_0286: inorganic pyrophosphatase [K01507; EC 3.6.1.1]
* PAGK_0364: polyphosphate kinase [K00937; EC 2.7.4.1]
* PAGK_0966: hypothetical protein [K22468; EC 2.7.4.34]

## Modules complete in this genome
* NADH:quinone oxidoreductase, prokaryotes (M00144)
* Cytochrome bc1 complex respiratory unit (M00151)
* Cytochrome c oxidase, prokaryotes (M00155)
* F-type ATPase, prokaryotes and chloroplasts (M00157)
